# Lysine degradation - Enterobacter sp. T2
KEGG pathway enz00310
Organism: Enterobacter sp. T2 (Prokaryotes > Bacteria > Enterobacteria > Enterobacter)
Derived from the reference map by orthology, which does not show that the pathway is active here.
Class: Metabolism > Amino acid metabolism

## Lysine degradation, bacteria, L-lysine => succinate (module M00956, partly present)
Step 1: L-Lysine => Cadaverine. L-Lysine <=> Cadaverine + CO2 (R00462, EC 4.1.1.18). Catalysed by lysine decarboxylase: G0034_04185.
Step 2: Cadaverine => 5-Aminopentanal. Cadaverine + 2-Oxoglutarate <=> 5-Aminopentanal + L-Glutamate (R12214, EC 2.6.1.82). Catalysed by putrescine aminotransferase: ygjG (G0034_19770).
Step 3: 5-Aminopentanal => 5-Aminopentanoate. 5-Aminopentanal + NAD+ + H2O <=> 5-Aminopentanoate + NADH + H+ (R12215, EC 1.2.1.19). Catalysed by aminobutyraldehyde dehydrogenase: patD (G0034_11810).
Step 4: 5-Aminopentanoate <=> 5-Oxopentanoate. 5-Aminopentanoate + 2-Oxoglutarate <=> 5-Oxopentanoate + L-Glutamate (R02274, EC 2.6.1.48). Catalysed by 4-aminobutyrate aminotransferase / (S)-3-amino-2-methylpropionate transaminase / 5-aminovalerate transaminase: G0034_14935.
Step 5: 5-Oxopentanoate <=> Glutarate. 5-Oxopentanoate + NAD+ + H2O <=> Glutarate + NADH + H+ (R02401, EC 1.2.1.20). Catalysed by succinate-semialdehyde dehydrogenase / glutarate-semialdehyde dehydrogenase: G0034_02850, G0034_20535.
Step 6: Glutarate + 2-Oxoglutarate => (S)-2-Hydroxyglutarate + Succinate. Reaction R12216. No gene is listed for this step.
Step 7: (S)-2-Hydroxyglutarate => 2-Oxoglutarate. Reaction R12217. No gene is listed for this step.

## Further reactions
Crotonoyl-CoA => (S)-3-Hydroxybutanoyl-CoA. (S)-3-Hydroxybutanoyl-CoA <=> Crotonoyl-CoA + H2O (R03026, EC 4.2.1.17). Catalysed by enoyl-CoA hydratase: G0034_10455; 3-hydroxyacyl-CoA dehydrogenase / enoyl-CoA hydratase / 3-hydroxybutyryl-CoA epimerase: fadJ (G0034_16345); 3-hydroxyacyl-CoA dehydrogenase / enoyl-CoA hydratase / 3-hydroxybutyryl-CoA epimerase / enoyl-CoA isomerase: fadB (G0034_22030).
(S)-3-Hydroxybutanoyl-CoA <=> Acetoacetyl-CoA. (S)-3-Hydroxybutanoyl-CoA + NAD+ <=> Acetoacetyl-CoA + NADH + H+ (R01975, EC 1.1.1.35). Catalysed by 3-hydroxyacyl-CoA dehydrogenase / enoyl-CoA hydratase / 3-hydroxybutyryl-CoA epimerase: fadJ; 3-hydroxyacyl-CoA dehydrogenase / enoyl-CoA hydratase / 3-hydroxybutyryl-CoA epimerase / enoyl-CoA isomerase: fadB.
Acetoacetyl-CoA => Acetyl-CoA. 2 Acetyl-CoA <=> CoA + Acetoacetyl-CoA (R00238, EC 2.3.1.9). Catalysed by acetyl-CoA C-acetyltransferase: G0034_09045, G0034_18545.
L-Lysine <=> D-Lysine (R00460, EC 5.1.1.10). Catalysed by amino-acid racemase: G0034_18520.
2-Oxoadipate => (R)-2-Hydroxyglutarate. 2-Oxoadipate + Oxygen <=> (R)-2-Hydroxyglutarate + CO2 (R13011, EC 1.13.11.93). Catalysed by 2-oxoadipate dioxygenase/decarboxylase: G0034_10990.
(R)-2-Hydroxyglutarate <=> 2-Oxoglutarate (R13036, EC 1.1.-.-). Catalysed by (R)-2-hydroxyglutarate dehydrogenase: G0034_09130.
[Dihydrolipoyllysine-residue succinyltransferase] S-glutaryldihydrolipoyllysine => Glutaryl-CoA. Glutaryl-CoA + Enzyme N6-(dihydrolipoyl)lysine <=> CoA + [Dihydrolipoyllysine-residue succinyltransferase] S-glutaryldihydrolipoyllysine (R02571, EC 2.3.1.61). Catalysed by 2-oxoglutarate dehydrogenase E2 component (dihydrolipoamide succinyltransferase): odhB (G0034_06400).
Enzyme N6-(dihydrolipoyl)lysine => Enzyme N6-(lipoyl)lysine. Enzyme N6-(dihydrolipoyl)lysine + NAD+ <=> Enzyme N6-(lipoyl)lysine + NADH + H+ (R07618, EC 1.8.1.4). Catalysed by dihydrolipoyl dehydrogenase: lpdA (G0034_03790).
4-Trimethylammoniobutanal => 4-Trimethylammoniobutanoate. 4-Trimethylammoniobutanal + NAD+ + H2O <=> 4-Trimethylammoniobutanoate + NADH + H+ (R03283, EC 1.2.1.3). Catalysed by aldehyde dehydrogenase (NAD+): G0034_02805.

## Compounds on the reference map, across all species
Acetyl-CoA; 2-Oxoglutarate; Glycine; Succinate; L-Lysine; Thiamin diphosphate; Butanoyl-CoA; Acetoacetate; 2-Oxoadipate; Acetoacetyl-CoA; L-Pipecolate; 5-Aminopentanoate; N6-(L-1,3-Dicarboxypropyl)-L-lysine; (S)-2,3,4,5-Tetrahydropyridine-2-carboxylate; Carnitine; Glutarate; Glutaryl-CoA; D-Lysine; Crotonoyl-CoA; L-2-Aminoadipate; 5-Aminopentanamide; (R)-2-Hydroxyglutarate; (3S)-3,6-Diaminohexanoate; (S)-3-Hydroxybutanoyl-CoA; 4-Trimethylammoniobutanal; 4-Trimethylammoniobutanoate; (3S,5S)-3,5-Diaminohexanoate; Procollagen 5-hydroxy-L-lysine; (3S)-3-Hydroxy-N6,N6,N6-trimethyl-L-lysine; Cadaverine; Protein lysine; N6-Acetyl-L-lysine; 5-Acetamidopentanoate; (S)-2-Hydroxyglutarate; 6-Amino-2-oxohexanoate; 5-Oxopentanoate; 5-Phosphooxy-L-lysine; (S)-5-Amino-3-oxohexanoic acid; N6,N6,N6-Trimethyl-L-lysine; D-Lysopine; L-2-Aminoadipate 6-semialdehyde; Delta1-Piperideine-2-carboxylate; 5-(D-Galactosyloxy)-L-lysine-procollagen; (2R,5S)-2,5-Diaminohexanoate; L-3-Aminobutyryl-CoA; Protein N6-methyl-L-lysine; Protein N6,N6-dimethyl-L-lysine; Protein N6,N6,N6-trimethyl-L-lysine; 6-Acetamido-2-oxohexanoate; 2-Amino-5-oxohexanoate; [Dihydrolipoyllysine-residue succinyltransferase] S-glutaryldihydrolipoyllysine; 5-Aminopentanal; Enzyme N6-(lipoyl)lysine; Enzyme N6-(dihydrolipoyl)lysine; L-Hydroxylysine; 4-Carboxy-1-hydroxybutyryl-ThPP

## Related pathways
Citrate cycle (TCA cycle); Lysine biosynthesis; Biotin metabolism
